Tetracycline biosynthesis in Neisseria lactamica (strain 020-06)
Subsystem of Path2Models BMID000000141558, a genome-scale metabolic model of Neisseria lactamica (strain 020-06). It holds 1 reaction and 4 genes.
The model assigns no subsystems; reactions are grouped by the KEGG pathway of their KEGG reaction, so a group may be only a fragment of its pathway. Arrows are two-way because the pipeline did not curate directions.

reaction | equation | compartment | EC | gene rule | PMID
Acetyl-CoA:carbon-dioxide ligase (ADP-forming) | H(+) + malonyl-CoA(5-) + ADP + phosphate <-> acetyl-CoA(4-) + ATP + bicarbonate | intracellular | 6.4.1.2 | NLA_15630 or NLA_18040 or NLA_18050 or NLA_9770 | -

Genes: NLA_15630, NLA_18040, NLA_18050, NLA_9770